Taurine and hypotaurine metabolism in Escherichia coli EC4203
Subsystem of AGORA2 Escherichia coli EC4203, a genome-scale metabolic model of Escherichia coli EC4203, version 2.01. It holds 3 reactions and 7 genes.

reaction | equation | compartment | EC | gene rule | PMID
LCYSTCBOXL: 3-Sulfoalanine Carboxy-Lyase | L-cysteate(1-) + H+ -> CO2 + Taurine | cytosol | 4.1.1.15, 4.1.1.29 | WP_001295380.1 or WP_000978640.1 | -
TAUAT: L-arginine:taurine amidinotransferase | L-arginine + Taurine <-> Ornithine + Taurocyamine | cytosol | - | ECEC4203_RS21220 or ECEC4203_RS00505 or ECEC4203_RS02770 or ECEC4203_RS10205 | -
r0381: Hypotaurine:NAD+ Oxidoreductase | H2O + Hypotaurine + NAD+ <-> H+ + NADH + Taurine | cytosol | - | WP_000160811.1 | -